# Cardiolipin Biosynthesis CL(a-13:0/i-22:0/a-17:0/i-24:0) (SMP0048548, PW049455)

Organism: Homo sapiens
Category: Disease

## Summary
Cardiolipin (CL) is an important component of the inner mitochondrial membrane where it constitutes about 20% of the total lipid composition. It is essential for the optimal function of numerous enzymes that are involved in mitochondrial energy metabolism. (Wikipedia) Cardiolipin biosynthesis occurs mainly in the mitochondria, but there also exists an alternative synthesis route for CDP-diacylglycerol that takes place in the endoplasmic reticulum. This second route may supplement this pathway. All membrane-localized enzymes are coloured dark green in the image. First, dihydroxyacetone phosphate (or glycerone phosphate) from glycolysis is used by the cytosolic enzyme glycerol-3-phosphate dehydrogenase [NAD(+)] to synthesize sn-glycerol 3-phosphate. Second, the mitochondrial outer membrane enzyme glycerol-3-phosphate acyltransferase esterifies an acyl-group to the sn-1 position of sn-glycerol 3-phosphate to form 1-acyl-sn-glycerol 3-phosphate (lysophosphatidic acid or LPA). Third, the enzyme 1-acyl-sn-glycerol-3-phosphate acyltransferase converts LPA into phosphatidic acid (PA or 1,2-diacyl-sn-glycerol 3-phosphate) by esterifying an acyl-group to the sn-2 position of the glycerol backbone. PA is then transferred to the inner mitochondrial membrane to continue cardiolipin synthesis. Fourth, magnesium-dependent phosphatidate cytidylyltransferase catalyzes the conversion of PA into CDP-diacylglycerol. Fifth, CDP-diacylglycerol--glycerol-3-phosphate 3-phosphatidyltransferase synthesizes phosphatidylglycerophosphate (PGP). Sixth, phosphatidylglycerophosphatase and protein-tyrosine phosphatase dephosphorylates PGP to form phosphatidylglycerol (PG). Last, cardiolipin synthase catalyzes the synthesis of cardiolipin by transferring a phosphatidyl group from a second CDP-diacylglycerol to PG. It requires a divalent metal cation cofactor. Newly synthesized cardiolipins undergo remodeling, a process carried out by the enzyme tafazzin. A mutated tafazzin gene disrupts this post-synthetic remodeling and causes Barth syndrome (BTHS), an X-linked human disease (PMID: 16973164). BTHS patients seem to lack acyl specificity and consequently, many potential cardiolipin species can exist (PMID: 16226238).

## Proteins
Phosphatidate cytidylyltransferase 2 (CDS2, O95674); Cardiolipin synthase (CRLS1, Q9UJA2); CDP-diacylglycerol--glycerol-3-phosphate 3-phosphatidyltransferase, mitochondrial (PGS1, Q32NB8); Glycerol-3-phosphate acyltransferase 1, mitochondrial (GPAM, Q9HCL2); Glycerol-3-phosphate dehydrogenase [NAD(+)], cytoplasmic (GPD1, P21695); Phosphatidylglycerophosphatase and protein-tyrosine phosphatase 1 (PTPMT1, Q8WUK0); 1-acyl-sn-glycerol-3-phosphate acyltransferase epsilon (AGPAT5, Q9NUQ2)

## Metabolites
Anteisotridecanoyl-CoA; CDP-DG(a-13:0/i-22:0); CDP-DG(a-17:0/i-24:0); CL(a-13:0/i-22:0/a-17:0/i-24:0); Coenzyme A; Cytidine monophosphate; Cytidine triphosphate; Dihydroxyacetone phosphate; Glycerol 3-phosphate; Hydrogen Ion; Isodocosanoyl-CoA; LPA(a-13:0/0:0); NAD; NADH; PA(a-13:0/i-22:0); PG(a-13:0/i-22:0); PGP(a-13:0/i-22:0); Phosphate; Pyrophosphate; Water

## Steps
1. NADH + Dihydroxyacetone phosphate + Hydrogen Ion => NAD + Glycerol 3-phosphate; catalyst: Glycerol-3-phosphate dehydrogenase [NAD(+)], cytoplasmic (GPD1)
2. Anteisotridecanoyl-CoA + Glycerol 3-phosphate => Coenzyme A + LPA(a-13:0/0:0); catalyst: Glycerol-3-phosphate acyltransferase 1, mitochondrial (GPAM)
3. LPA(a-13:0/0:0) + Isodocosanoyl-CoA => Coenzyme A + PA(a-13:0/i-22:0); catalyst: 1-acyl-sn-glycerol-3-phosphate acyltransferase epsilon (AGPAT5)
4. Cytidine triphosphate + PA(a-13:0/i-22:0) => CDP-DG(a-13:0/i-22:0) + Pyrophosphate; catalyst: Phosphatidate cytidylyltransferase 2 (CDS2); EC 2.7.7.41
5. CDP-DG(a-13:0/i-22:0) + Glycerol 3-phosphate => PGP(a-13:0/i-22:0) + Cytidine monophosphate; catalyst: CDP-diacylglycerol--glycerol-3-phosphate 3-phosphatidyltransferase, mitochondrial (PGS1); EC 2.7.8.5
6. PGP(a-13:0/i-22:0) + Water => PG(a-13:0/i-22:0) + Phosphate; catalyst: Phosphatidylglycerophosphatase and protein-tyrosine phosphatase 1 (PTPMT1)
7. PG(a-13:0/i-22:0) + CDP-DG(a-17:0/i-24:0) => Cytidine monophosphate + CL(a-13:0/i-22:0/a-17:0/i-24:0); catalyst: Cardiolipin synthase (CRLS1)

## Linked pathways
Glycolysis via Dihydroxyacetone phosphate

## References
PMID 16678169, PMID 21173190, PMID 22409430, PMID 18238778, PMID 16460752, PMID 24549054, PMID 7772607, PMID 14702039, PMID 17974005